Biosynthesis of secondary metabolites - Vulcanisaeta distributa (part 2 of 2)
KEGG pathway vdi01110
Organism: Vulcanisaeta distributa (Prokaryotes > Archaea > Thermoproteota > Vulcanisaeta)
Derived from the reference map by orthology, which does not show that the pathway is active here.

## Further reactions
* Acetaldehyde <=> Acetate. Acetaldehyde + NAD+ + H2O <=> Acetate + NADH + H+ (R00710, EC 1.2.1.3). Catalysed by aldehyde dehydrogenase (NAD+): Vdis_1136.
* Acetate <=> Acetyl-CoA. ATP + Acetate + CoA <=> AMP + Diphosphate + Acetyl-CoA (R00235, EC 6.2.1.1). Catalysed by acetyl-CoA synthetase: Vdis_0350, Vdis_1529, Vdis_2325.
* Propanoyl-CoA + Acetyl-CoA <=> 2-Methylacetoacetyl-CoA. Propanoyl-CoA + Acetyl-CoA <=> CoA + 2-Methylacetoacetyl-CoA (R00927, EC 2.3.1.16). Catalysed by acetyl-CoA acyltransferase: Vdis_2251.
* Malonyl-CoA <=> Dodecanoyl-[acyl-carrier protein]. Malonyl-CoA + Acetyl-CoA <=> Dodecanoyl-[acyl-carrier protein] (R11671). Catalysed by 3-oxoacyl-[acyl-carrier protein] reductase: Vdis_0091, Vdis_1620, Vdis_1921, Vdis_2442, Vdis_2463.
* L-Aspartate <=> Oxaloacetate. L-Aspartate + 2-Oxoglutarate <=> Oxaloacetate + L-Glutamate (R00355, EC 2.6.1.1). Catalysed by aspartate aminotransferase: Vdis_0203, Vdis_1616, Vdis_2492.
* Glycerone phosphate <=> sn-Glycerol 1-phosphate. sn-Glycerol 1-phosphate + NAD+ <=> Glycerone phosphate + NADH + H+ (R05679, EC 1.1.1.261). Catalysed by glycerol-1-phosphate dehydrogenase [NAD(P)+]: Vdis_2125, Vdis_2371.
* sn-Glycerol 1-phosphate <=> 3-(O-Geranylgeranyl)-sn-glycerol 1-phosphate. Geranylgeranyl diphosphate + sn-Glycerol 1-phosphate <=> Diphosphate + 3-(O-Geranylgeranyl)-sn-glycerol 1-phosphate (R04158, EC 2.5.1.41). Catalysed by phosphoglycerol geranylgeranyltransferase: Vdis_0768.
* 3-(O-Geranylgeranyl)-sn-glycerol 1-phosphate <=> 2,3-Bis-(O-geranylgeranyl)-sn-glycerol 1-phosphate. Geranylgeranyl diphosphate + 3-(O-Geranylgeranyl)-sn-glycerol 1-phosphate <=> Diphosphate + 2,3-Bis-(O-geranylgeranyl)-sn-glycerol 1-phosphate (R04520, EC 2.5.1.42). Catalysed by geranylgeranylglycerol-phosphate geranylgeranyltransferase: Vdis_0353.
* 2,3-Bis-(O-geranylgeranyl)-sn-glycerol 1-phosphate <=> CDP-2,3-bis-(O-geranylgeranyl)-sn-glycerol. CTP + 2,3-Bis-(O-geranylgeranyl)-sn-glycerol 1-phosphate <=> Diphosphate + CDP-2,3-bis-(O-geranylgeranyl)-sn-glycerol (R08966, EC 2.7.7.67). Catalysed by CDP-2,3-bis-(O-geranylgeranyl)-sn-glycerol synthase: Vdis_0355.
* 2,3-Bis-(O-geranylgeranyl)-sn-glycerol 1-phosphate <=> 2,3-Bis-(O-phytanyl)-sn-glycerol 1-phosphate. 2,3-Bis-(O-phytanyl)-sn-glycerol 1-phosphate + 8 NAD+ <=> 2,3-Bis-(O-geranylgeranyl)-sn-glycerol 1-phosphate + 8 NADH + 8 H+ (R10325, EC 1.3.1.101). Catalysed by digeranylgeranylglycerophospholipid reductase: Vdis_1715.
* 2,3-Bis-(O-geranylgeranyl)-sn-glycerol 1-phosphate <=> 2,3-Bis-(O-phytanyl)-sn-glycerol 1-phosphate. 2,3-Bis-(O-phytanyl)-sn-glycerol 1-phosphate + 8 NADP+ <=> 2,3-Bis-(O-geranylgeranyl)-sn-glycerol 1-phosphate + 8 NADPH + 8 H+ (R10326, EC 1.3.1.101). Catalysed by digeranylgeranylglycerophospholipid reductase: Vdis_1715.
* 2,3-Bis-(O-geranylgeranyl)-sn-glycerol 1-phosphate <=> 2,3-Bis-(O-phytanyl)-sn-glycerol 1-phosphate. 2,3-Bis-(O-phytanyl)-sn-glycerol 1-phosphate + Acceptor <=> 2,3-Bis-(O-geranylgeranyl)-sn-glycerol 1-phosphate + Reduced acceptor (R10331, EC 1.3.7.11). Catalysed by digeranylgeranylglycerophospholipid reductase: Vdis_1715.
* Glycerone phosphate <=> sn-Glycerol 1-phosphate. sn-Glycerol 1-phosphate + NADP+ <=> Glycerone phosphate + NADPH + H+ (R05680, EC 1.1.1.261). Catalysed by glycerol-1-phosphate dehydrogenase [NAD(P)+]: Vdis_2125, Vdis_2371.
* Pyruvate <=> Phosphoenolpyruvate. ATP + Pyruvate + H2O <=> AMP + Phosphoenolpyruvate + Orthophosphate (R00199, EC 2.7.9.2). Catalysed by pyruvate, water dikinase: Vdis_0230.
* Pyruvate <=> Phosphoenolpyruvate. ATP + Pyruvate <=> ADP + Phosphoenolpyruvate (R00200, EC 2.7.1.40). Catalysed by pyruvate kinase: Vdis_0717.
* Pyruvate <=> Acetyl-CoA. Pyruvate + CoA + NAD+ <=> Acetyl-CoA + CO2 + NADH + H+ (R00209, EC 1.2.1.104). Catalysed by dihydrolipoyl dehydrogenase: Vdis_0063.
* Pyruvate <=> Acetyl-CoA. 2 Reduced ferredoxin + Acetyl-CoA + CO2 + 2 H+ <=> 2 Oxidized ferredoxin + Pyruvate + CoA (R01196, EC 1.2.7.1, 1.2.7.11). Catalysed by pyruvate ferredoxin oxidoreductase alpha subunit: Vdis_0523, Vdis_0694, Vdis_1937, Vdis_1987; pyruvate ferredoxin oxidoreductase beta subunit: Vdis_0524, Vdis_0695, Vdis_1938, Vdis_1986; pyruvate ferredoxin oxidoreductase delta subunit: Vdis_0522, Vdis_0693, Vdis_1936, Vdis_1988; pyruvate ferredoxin oxidoreductase gamma subunit: Vdis_0692, Vdis_1935, Vdis_1989; 2-oxoglutarate/2-oxoacid ferredoxin oxidoreductase subunit alpha: Vdis_0392, Vdis_1454, Vdis_2276; 2-oxoglutarate/2-oxoacid ferredoxin oxidoreductase subunit beta: Vdis_1059, Vdis_1455, Vdis_1591, Vdis_2277.
* Oxaloacetate <=> Phosphoenolpyruvate. GTP + Oxaloacetate <=> GDP + Phosphoenolpyruvate + CO2 (R00431, EC 4.1.1.32). Catalysed by phosphoenolpyruvate carboxykinase (GTP): Vdis_0741.
* Oxaloacetate <=> Phosphoenolpyruvate. ITP + Oxaloacetate <=> IDP + Phosphoenolpyruvate + CO2 (R00726, EC 4.1.1.32). Catalysed by phosphoenolpyruvate carboxykinase (GTP): Vdis_0741.
* 4-Coumarate <=> 4-Hydroxystyrene. 4-Coumarate <=> 4-Hydroxystyrene + CO2 (R02952, EC 4.1.1.102). Catalysed by flavin prenyltransferase: Vdis_0046.
* L-Tyrosine <=> 3-(4-Hydroxyphenyl)pyruvate. L-Tyrosine + 2-Oxoglutarate <=> 3-(4-Hydroxyphenyl)pyruvate + L-Glutamate (R00734, EC 2.6.1.1, 2.6.1.9). Catalysed by aspartate aminotransferase: Vdis_0203, Vdis_1616, Vdis_2492; histidinol-phosphate aminotransferase: Vdis_0604.
* 3-[(1-Carboxyvinyl)oxy]benzoate <=> 6-Amino-6-deoxyfutalosine. S-Adenosyl-L-methionine + 3-[(1-Carboxyvinyl)oxy]benzoate + H2O <=> 6-Amino-6-deoxyfutalosine + L-Methionine + HCO3- (R10667, EC 2.5.1.120). Catalysed by aminodeoxyfutalosine synthase: Vdis_0278.
* Dehypoxanthine futalosine <=> Cyclic dehypoxanthine futalosine. Dehypoxanthine futalosine + S-Adenosyl-L-methionine <=> Cyclic dehypoxanthine futalosine + 5'-Deoxyadenosine + L-Methionine (R08588, EC 1.21.98.1). Catalysed by cyclic dehypoxanthinyl futalosine synthase: Vdis_0277.
* Cyclic dehypoxanthine futalosine <=> 1,4-Dihydroxy-6-naphthoate. Cyclic dehypoxanthine futalosine <=> 1,4-Dihydroxy-6-naphthoate + Glycerone (R08589, EC 4.1.99.29). Catalysed by 5,8-dihydroxy-2-naphthoate synthase: Vdis_0280.
* 2-Oxoglutarate <=> Succinyl-CoA. 2 Reduced ferredoxin + Succinyl-CoA + CO2 + 2 H+ <=> 2 Oxidized ferredoxin + 2-Oxoglutarate + CoA (R01197, EC 1.2.7.11, 1.2.7.3). Catalysed by 2-oxoglutarate/2-oxoacid ferredoxin oxidoreductase subunit alpha: Vdis_0392, Vdis_1454, Vdis_2276; 2-oxoglutarate/2-oxoacid ferredoxin oxidoreductase subunit beta: Vdis_1059, Vdis_1455, Vdis_1591, Vdis_2277; 2-oxoglutarate ferredoxin oxidoreductase subunit delta: Vdis_1592, Vdis_2275; 2-oxoglutarate ferredoxin oxidoreductase subunit gamma: Vdis_1593, Vdis_2278.
* 2-Oxoglutarate <=> Succinyl-CoA. 2-Oxoglutarate + CoA + NAD+ <=> Succinyl-CoA + CO2 + NADH + H+ (R08549, EC 1.2.1.105). Catalysed by dihydrolipoyl dehydrogenase: Vdis_0063.
* L-Glutamate <=> 2-Oxoglutarate. 2 L-Glutamate + NADP+ <=> L-Glutamine + 2-Oxoglutarate + NADPH + H+ (R00114, EC 1.4.1.13). Catalysed by glutamate synthase (NADPH) small chain: Vdis_1723.
* Protoporphyrin <=> Magnesium protoporphyrin. ATP + Protoporphyrin + Magnesium cation + H2O <=> ADP + Orthophosphate + Magnesium protoporphyrin + 2 H+ (R03877, EC 6.6.1.1). Catalysed by magnesium chelatase subunit D: Vdis_1904.
* Heme <=> Heme O. Heme + H2O + trans,trans-Farnesyl diphosphate <=> Heme O + Diphosphate (R07411, EC 2.5.1.141). Catalysed by heme o synthase: Vdis_0943.
* 3-Phospho-D-glycerate <=> 3-Phospho-D-glyceroyl phosphate. ATP + 3-Phospho-D-glycerate <=> ADP + 3-Phospho-D-glyceroyl phosphate (R01512, EC 2.7.2.3). Catalysed by phosphoglycerate kinase: Vdis_1978.
* 3-Phospho-D-glycerate <=> 3-Phosphonooxypyruvate. 3-Phospho-D-glycerate + NAD+ <=> 3-Phosphonooxypyruvate + NADH + H+ (R01513, EC 1.1.1.95). Catalysed by D-3-phosphoglycerate dehydrogenase / 2-oxoglutarate reductase: Vdis_0260, Vdis_1333.
* L-Serine <=> Pyruvate. L-Serine <=> Pyruvate + Ammonia (R00220, EC 4.3.1.19). Catalysed by threonine dehydratase: Vdis_0971, Vdis_1871, Vdis_2491.
* L-Serine <=> O-Phospho-L-serine. O-Phospho-L-serine + H2O <=> L-Serine + Orthophosphate (R00582, EC 3.1.3.3). Catalysed by phosphoserine phosphatase: Vdis_0735.
* 2-(2'-Methylthio)ethylmalic acid <=> 3-(2'-Methylthio)ethylmalic acid (R08620, EC 4.2.1.170). Catalysed by 3-isopropylmalate/(R)-2-methylmalate dehydratase large subunit: Vdis_0696.
* 2-Oxo-5-methylthiopentanoic acid <=> Homomethionine. 2-Oxo-5-methylthiopentanoic acid + L-Amino acid <=> Homomethionine + 2-Oxo acid (R08622, EC 2.6.1.-). Catalysed by branched-chain amino acid aminotransferase: Vdis_2391.
* L-Homocysteine <=> L-Methionine. 5-Methyltetrahydropteroyltri-L-glutamate + L-Homocysteine <=> Tetrahydropteroyltri-L-glutamate + L-Methionine (R04405, EC 2.1.1.14). Catalysed by 5-methyltetrahydropteroyltriglutamate--homocysteine methyltransferase: Vdis_0209, Vdis_0988.
* D-Glycerate <=> 2-Phospho-D-glycerate. D-Glycerate + ATP <=> 2-Phospho-D-glycerate + ADP (R08572, EC 2.7.1.165). Catalysed by glycerate 2-kinase: Vdis_1804.
* 2-Phospho-D-glycerate <=> Phosphoenolpyruvate. 2-Phospho-D-glycerate <=> Phosphoenolpyruvate + H2O (R00658, EC 4.2.1.11). Catalysed by enolase 1/2/3: Vdis_0734.
* 2-Phospho-D-glycerate <=> 3-Phospho-D-glycerate (R01518, EC 5.4.2.11, 5.4.2.12). Catalysed by 2,3-bisphosphoglycerate-dependent phosphoglycerate mutase: Vdis_0318; 2,3-bisphosphoglycerate-independent phosphoglycerate mutase: Vdis_1202.
* Ammonia <=> Carbamoyl phosphate. ATP + Ammonia + HCO3- <=> ADP + Carbamoyl phosphate + H2O (R00150, EC 2.7.2.2). Catalysed by carbamate kinase: Vdis_0753.
* Ammonia <=> L-Glutamine. L-Glutamine + H2O <=> L-Glutamate + Ammonia (R00256, EC 3.5.1.2, 6.3.5.5). Catalysed by carbamoyl-phosphate synthase large subunit: Vdis_0205; carbamoyl-phosphate synthase small subunit: Vdis_0204; phosphoribosylformylglycinamidine synthase subunit PurQ / glutaminase: Vdis_0576.
* L-Proline <=> (S)-1-Pyrroline-5-carboxylate. L-Proline + NAD+ <=> (S)-1-Pyrroline-5-carboxylate + NADH + H+ (R01248, EC 1.5.1.2). Catalysed by pyrroline-5-carboxylate reductase: Vdis_1047.
* L-Proline <=> (S)-1-Pyrroline-5-carboxylate. L-Proline + NADP+ <=> (S)-1-Pyrroline-5-carboxylate + NADPH + H+ (R01251, EC 1.5.1.2). Catalysed by pyrroline-5-carboxylate reductase: Vdis_1047.
* ATP + Glycerol <=> ADP + sn-Glycerol 3-phosphate (R00847, EC 2.7.1.30). Catalysed by glycerol kinase: Vdis_0272, Vdis_1496.
* ADP <=> ATP. ATP + H2O <=> ADP + Orthophosphate (R00086, EC 3.6.1.15). Catalysed by nucleoside-triphosphatase: Vdis_0241.
* Links D-Glyceraldehyde and D-Glycerate. D-Glyceraldehyde + NAD+ + H2O <=> D-Glycerate + NADH + H+ (R01752, EC 1.2.1.3). Catalysed by aldehyde dehydrogenase (NAD+): Vdis_1136.
* ADP <=> ATP. ATP + NDP <=> ADP + Nucleoside triphosphate (R00331, EC 2.7.4.6). Catalysed by nucleoside-diphosphate kinase: Vdis_2035.
* S-Adenosylmethioninamine + Putrescine <=> Spermidine. S-Adenosylmethioninamine + Putrescine <=> 5'-Methylthioadenosine + Spermidine (R01920, EC 2.5.1.16). Catalysed by spermidine synthase: Vdis_0498.
* sn-Glycerol 3-phosphate <=> Glycerone phosphate. sn-Glycerol 3-phosphate + FAD <=> Glycerone phosphate + FADH2 (R00848, EC 1.1.5.3). Catalysed by glycerol-3-phosphate dehydrogenase: Vdis_0270, Vdis_1403, Vdis_1499.
* 2-Polyprenyl-6-methoxy-1,4-benzoquinone <=> 2-Polyprenyl-3-methyl-6-methoxy-1,4-benzoquinone. 2-Polyprenyl-6-methoxy-1,4-benzoquinone + S-Adenosyl-L-methionine <=> 2-Polyprenyl-3-methyl-6-methoxy-1,4-benzoquinone + S-Adenosyl-L-homocysteine (R08774). Catalysed by demethylmenaquinone methyltransferase / 2-methoxy-6-polyprenyl-1,4-benzoquinol methylase: Vdis_2193.
* D-Fructose 6-phosphate <=> D-Fructose 1,6-bisphosphate. ATP + D-Fructose 6-phosphate <=> ADP + D-Fructose 1,6-bisphosphate (R00756, EC 2.7.1.11). Catalysed by ATP-dependent phosphofructokinase / diphosphate-dependent phosphofructokinase: Vdis_0368.
* D-Fructose 1,6-bisphosphate <=> Glycerone phosphate + D-Glyceraldehyde 3-phosphate (R01068, EC 4.1.2.13). Catalysed by fructose 1,6-bisphosphate aldolase/phosphatase: fructose-bisphosphate aldolase (Vdis_1639); fructose-bisphosphate aldolase, class I: Vdis_0369.
* D-Glyceraldehyde 3-phosphate <=> Glycerone phosphate (R01015, EC 5.3.1.1). Catalysed by triosephosphate isomerase (TIM): Vdis_1254.
* D-Glyceraldehyde 3-phosphate <=> 3-Phospho-D-glyceroyl phosphate. D-Glyceraldehyde 3-phosphate + Orthophosphate + NAD+ <=> 3-Phospho-D-glyceroyl phosphate + NADH + H+ (R01061, EC 1.2.1.59). Catalysed by glyceraldehyde-3-phosphate dehydrogenase (NAD(P)+) (phosphorylating): Vdis_1977.
* D-Glyceraldehyde 3-phosphate <=> 3-Phospho-D-glyceroyl phosphate. D-Glyceraldehyde 3-phosphate + Orthophosphate + NADP+ <=> 3-Phospho-D-glyceroyl phosphate + NADPH + H+ (R01063, EC 1.2.1.59). Catalysed by glyceraldehyde-3-phosphate dehydrogenase (NAD(P)+) (phosphorylating): Vdis_1977.
* D-Glyceraldehyde 3-phosphate + D-Fructose 6-phosphate <=> D-Erythrose 4-phosphate + D-Xylulose 5-phosphate. D-Fructose 6-phosphate + D-Glyceraldehyde 3-phosphate <=> D-Erythrose 4-phosphate + D-Xylulose 5-phosphate (R01067, EC 2.2.1.1). Catalysed by transketolase: Vdis_0220.
* D-Glyceraldehyde 3-phosphate + Sedoheptulose 7-phosphate <=> D-Xylulose 5-phosphate + D-Ribose 5-phosphate. Sedoheptulose 7-phosphate + D-Glyceraldehyde 3-phosphate <=> D-Ribose 5-phosphate + D-Xylulose 5-phosphate (R01641, EC 2.2.1.1). Catalysed by transketolase: Vdis_0220.
* D-Ribose 5-phosphate <=> 5-Phospho-alpha-D-ribose 1-diphosphate. ATP + D-Ribose 5-phosphate <=> AMP + 5-Phospho-alpha-D-ribose 1-diphosphate (R01049, EC 2.7.6.1). Catalysed by ribose-phosphate pyrophosphokinase: Vdis_0901.
* D-Ribose 5-phosphate <=> D-Ribulose 5-phosphate (R01056, EC 5.3.1.6). Catalysed by ribose 5-phosphate isomerase A: Vdis_2487.
* D-Fructose 6-phosphate <=> D-Fructose 1,6-bisphosphate. D-Fructose 1,6-bisphosphate + H2O <=> D-Fructose 6-phosphate + Orthophosphate (R00762, EC 3.1.3.11). Catalysed by fructose 1,6-bisphosphate aldolase/phosphatase: fructose-bisphosphate aldolase.
* D-Fructose 6-phosphate <=> D-Fructose 1,6-bisphosphate. Diphosphate + D-Fructose 6-phosphate <=> Orthophosphate + D-Fructose 1,6-bisphosphate (R00764, EC 2.7.1.90). Catalysed by ATP-dependent phosphofructokinase / diphosphate-dependent phosphofructokinase: Vdis_0368.
* L-2-Aminoadipate <=> 2-Oxoadipate. L-2-Aminoadipate + 2-Oxoglutarate <=> 2-Oxoadipate + L-Glutamate (R01939, EC 2.6.1.39). Catalysed by 2-aminoadipate transaminase: Vdis_1390, Vdis_2342.
* 2-Oxoadipate <=> Glutaryl-CoA. 2-Oxoadipate + CoA + NAD+ <=> Glutaryl-CoA + CO2 + NADH + H+ (R01933, EC 1.2.1.-). Catalysed by dihydrolipoyl dehydrogenase: Vdis_0063.
* Indole <=> L-Tryptophan. L-Serine + Indole <=> L-Tryptophan + H2O (R00674, EC 4.2.1.20). Catalysed by tryptophan synthase alpha chain: Vdis_0224; tryptophan synthase beta chain: Vdis_0225; tryptophan synthase beta chain: Vdis_2212.
* S-Adenosyl-L-methionine <=> S-Adenosylmethioninamine. S-Adenosyl-L-methionine + H+ <=> S-Adenosylmethioninamine + CO2 (R00178, EC 4.1.1.50). Catalysed by S-adenosylmethionine decarboxylase: Vdis_1031, Vdis_1855.
* Agmatine <=> Putrescine. Agmatine + H2O <=> Putrescine + Urea (R01157, EC 3.5.3.11). Catalysed by agmatinase: Vdis_1933, Vdis_2480.
* Isocitrate <=> Oxalosuccinate. Isocitrate + NADP+ <=> Oxalosuccinate + NADPH + H+ (R01899, EC 1.1.1.42). Catalysed by isocitrate dehydrogenase: Vdis_2027.
* Oxalosuccinate <=> 2-Oxoglutarate. Oxalosuccinate <=> 2-Oxoglutarate + CO2 (R00268, EC 1.1.1.42). Catalysed by isocitrate dehydrogenase: Vdis_2027.
* (S)-Malate <=> Fumarate. (S)-Malate <=> Fumarate + H2O (R01082, EC 4.2.1.2). Catalysed by fumarate hydratase subunit alpha: Vdis_2331; fumarate hydratase subunit beta: Vdis_2332; fumarate hydratase, class II: Vdis_1363.
* alpha-D-Glucose 6-phosphate <=> beta-D-Glucose 6-phosphate (R02739, EC 5.3.1.9). Catalysed by glucose/mannose-6-phosphate isomerase: Vdis_2389.
* alpha-D-Glucose 6-phosphate <=> beta-D-Fructose 6-phosphate (R02740, EC 5.3.1.9). Catalysed by glucose/mannose-6-phosphate isomerase: Vdis_2389.
* alpha-D-Glucose 6-phosphate <=> D-Fructose 6-phosphate (R13199, EC 5.3.1.9). Catalysed by glucose/mannose-6-phosphate isomerase: Vdis_2389.
* D-Glucose 6-phosphate <=> D-Glucose. ATP + D-Glucose <=> ADP + D-Glucose 6-phosphate (R00299, EC 2.7.1.2). Catalysed by glucokinase: Vdis_2196.
* D-Glucose 6-phosphate <=> D-Fructose 6-phosphate (R00771, EC 5.3.1.9). Catalysed by glucose/mannose-6-phosphate isomerase: Vdis_2389.
* D-Glucose 6-phosphate <=> 1D-myo-Inositol 3-phosphate (R07324, EC 5.5.1.4). Catalysed by myo-inositol-1-phosphate synthase: Vdis_1463.
* 1D-myo-Inositol 3-phosphate <=> myo-Inositol. 1D-myo-Inositol 3-phosphate + H2O <=> myo-Inositol + Orthophosphate (R01187, EC 3.1.3.25). Catalysed by myo-inositol-1(or 4)-monophosphatase: Vdis_0244.
* Starch <=> D-Glucose 1-phosphate. Starch + Orthophosphate <=> Amylose + D-Glucose 1-phosphate (R02111, EC 2.4.1.1). Catalysed by glycogen phosphorylase: Vdis_1479.
* Starch <=> Maltose + Dextrin. Starch <=> Dextrin + Maltose (R02112, EC 3.2.1.1). Catalysed by alpha-amylase: Vdis_2544.
* Maltodextrin <=> Maltose. Maltodextrin + H2O <=> Maltose (R11262, EC 3.2.1.1). Catalysed by alpha-amylase: Vdis_2544.
* O-Succinyl-L-homoserine <=> Succinate + L-Cystathionine. O-Succinyl-L-homoserine + L-Cysteine <=> L-Cystathionine + Succinate (R03260, EC 2.5.1.48). Catalysed by cystathionine gamma-synthase: Vdis_1046.
* Succinate <=> Succinyl-CoA. ATP + Succinate + CoA <=> ADP + Orthophosphate + Succinyl-CoA (R00405, EC 6.2.1.5). Catalysed by succinyl-CoA synthetase alpha subunit: Vdis_1096; succinyl-CoA synthetase beta subunit: Vdis_1097.
* Succinate <=> Fumarate. Quinone + Succinate <=> Hydroquinone + Fumarate (R02164, EC 1.3.5.1). Catalysed by succinate dehydrogenase flavoprotein subunit: Vdis_1813; succinate dehydrogenase iron-sulfur subunit: Vdis_0304; succinate dehydrogenase cytochrome b subunit: Vdis_0303; succinate dehydrogenase membrane anchor subunit: Vdis_0302.
* L-Threonine <=> 2-Oxobutanoate. L-Threonine <=> 2-Oxobutanoate + Ammonia (R00996, EC 4.3.1.19). Catalysed by threonine dehydratase: Vdis_0971, Vdis_1871, Vdis_2491.
* Aminofructose 6-phosphate <=> Iminoerythrose 4-phosphate. Aminofructose 6-phosphate + D-Ribose 5-phosphate <=> Iminoerythrose 4-phosphate + Sedoheptulose 7-phosphate (R06590, EC 2.2.1.1). Catalysed by transketolase: Vdis_0220.
* AMP <=> ADP. ATP + AMP <=> 2 ADP (R00127, EC 2.7.4.3). Catalysed by adenylate kinase: Vdis_2369; adenylate kinase: Vdis_1475.
* Xanthosine 5'-phosphate <=> Xanthosine. Xanthosine 5'-phosphate + H2O <=> Xanthosine + Orthophosphate (R02719, EC 3.1.3.5). Catalysed by 5'/3'-nucleotidase: Vdis_1284.
* L-Asparagine <=> L-Aspartate. L-Asparagine + H2O <=> L-Aspartate + Ammonia (R00485, EC 3.5.1.1). Catalysed by L-asparaginase / beta-aspartyl-peptidase: Vdis_1752.
* Sulfate <=> Adenylyl sulfate. ATP + Sulfate <=> Diphosphate + Adenylyl sulfate (R00529, EC 2.7.7.4). Catalysed by sulfate adenylyltransferase: Vdis_2088.
* Ethanol <=> Acetaldehyde. Ethanol + NAD+ <=> Acetaldehyde + NADH + H+ (R00754, EC 1.1.1.1). Catalysed by alcohol dehydrogenase, propanol-preferring: Vdis_0262.
* 5-Phosphoribosylamine <=> 5-Phospho-alpha-D-ribose 1-diphosphate. 5-Phosphoribosylamine + Diphosphate + L-Glutamate <=> L-Glutamine + 5-Phospho-alpha-D-ribose 1-diphosphate + H2O (R01072, EC 2.4.2.14). Catalysed by amidophosphoribosyltransferase: Vdis_0582, Vdis_0583.
* L-Leucine <=> 4-Methyl-2-oxopentanoate. L-Leucine + 2-Oxoglutarate <=> 4-Methyl-2-oxopentanoate + L-Glutamate (R01090, EC 2.6.1.42). Catalysed by branched-chain amino acid aminotransferase: Vdis_2391.
* alpha-D-Glucose <=> beta-D-Glucose (R01602, EC 5.1.3.3). Catalysed by aldose 1-epimerase: Vdis_2065.
* beta-D-Glucose <=> beta-D-Glucose 6-phosphate. ATP + beta-D-Glucose <=> ADP + beta-D-Glucose 6-phosphate (R01600, EC 2.7.1.2). Catalysed by glucokinase: Vdis_2196.
* alpha-D-Glucose <=> alpha-D-Glucose 6-phosphate. ATP + alpha-D-Glucose <=> ADP + alpha-D-Glucose 6-phosphate (R01786, EC 2.7.1.2). Catalysed by glucokinase: Vdis_2196.
* 5-Phosphoribosylamine <=> 5'-Phosphoribosylglycinamide. ATP + 5-Phosphoribosylamine + Glycine <=> ADP + Orthophosphate + 5'-Phosphoribosylglycinamide (R04144, EC 6.3.4.13). Catalysed by phosphoribosylamine---glycine ligase: Vdis_0579.
* 5'-Phosphoribosyl-N-formylglycinamide <=> 2-(Formamido)-N1-(5'-phosphoribosyl)acetamidine. ATP + 5'-Phosphoribosyl-N-formylglycinamide + L-Glutamine + H2O <=> ADP + Orthophosphate + 2-(Formamido)-N1-(5'-phosphoribosyl)acetamidine + L-Glutamate (R04463, EC 6.3.5.3). Catalysed by phosphoribosylformylglycinamidine synthase subunit PurS: Vdis_0575; phosphoribosylformylglycinamidine synthase subunit PurQ / glutaminase: Vdis_0576; phosphoribosylformylglycinamidine synthase subunit PurL: Vdis_0584.
* 2-(Formamido)-N1-(5'-phosphoribosyl)acetamidine <=> Aminoimidazole ribotide. ATP + 2-(Formamido)-N1-(5'-phosphoribosyl)acetamidine <=> ADP + Orthophosphate + Aminoimidazole ribotide (R04208, EC 6.3.3.1). Catalysed by phosphoribosylformylglycinamidine cyclo-ligase: Vdis_0581.
* Aminoimidazole ribotide <=> 5-Carboxyamino-1-(5-phospho-D-ribosyl)imidazole. ATP + Aminoimidazole ribotide + HCO3- <=> ADP + Orthophosphate + 5-Carboxyamino-1-(5-phospho-D-ribosyl)imidazole (R07404, EC 6.3.4.18). Catalysed by 5-(carboxyamino)imidazole ribonucleotide synthase: Vdis_0586.
* 5-Carboxyamino-1-(5-phospho-D-ribosyl)imidazole <=> 1-(5-Phospho-D-ribosyl)-5-amino-4-imidazolecarboxylate (R07405, EC 5.4.99.18). Catalysed by 5-(carboxyamino)imidazole ribonucleotide mutase: Vdis_0585.
* 1-(5-Phospho-D-ribosyl)-5-amino-4-imidazolecarboxylate <=> 1-(5'-Phosphoribosyl)-5-amino-4-(N-succinocarboxamide)-imidazole. ATP + 1-(5-Phospho-D-ribosyl)-5-amino-4-imidazolecarboxylate + L-Aspartate <=> ADP + Orthophosphate + 1-(5'-Phosphoribosyl)-5-amino-4-(N-succinocarboxamide)-imidazole (R04591, EC 6.3.2.6). Catalysed by phosphoribosylaminoimidazole-succinocarboxamide synthase: Vdis_0580.
* 1-(5'-Phosphoribosyl)-5-amino-4-(N-succinocarboxamide)-imidazole <=> 1-(5'-Phosphoribosyl)-5-amino-4-imidazolecarboxamide. 1-(5'-Phosphoribosyl)-5-amino-4-(N-succinocarboxamide)-imidazole <=> Fumarate + 1-(5'-Phosphoribosyl)-5-amino-4-imidazolecarboxamide (R04559, EC 4.3.2.2). Catalysed by adenylosuccinate lyase: Vdis_2131.
* 1-(5'-Phosphoribosyl)-5-amino-4-imidazolecarboxamide <=> 1-(5'-Phosphoribosyl)-5-formamido-4-imidazolecarboxamide. Formate + ATP + 1-(5'-Phosphoribosyl)-5-amino-4-imidazolecarboxamide <=> ADP + Orthophosphate + 1-(5'-Phosphoribosyl)-5-formamido-4-imidazolecarboxamide (R06975, EC 6.3.4.23). Catalysed by 5-formaminoimidazole-4-carboxamide-1-(beta)-D-ribofuranosyl 5'-monophosphate synthetase: Vdis_0677, Vdis_0678.
* 5'-Phosphoribosylglycinamide <=> 5'-Phosphoribosyl-N-formylglycinamide. Formate + ATP + 5'-Phosphoribosylglycinamide <=> ADP + Orthophosphate + 5'-Phosphoribosyl-N-formylglycinamide (R06974, EC 6.3.1.21). Catalysed by phosphoribosylglycinamide formyltransferase 2: Vdis_0577.
* 2-Octaprenyl-6-methoxy-1,4-benzoquinone <=> 2-Octaprenyl-3-methyl-6-methoxy-1,4-benzoquinone. 2-Octaprenyl-6-methoxy-1,4-benzoquinone + S-Adenosyl-L-methionine <=> 2-Octaprenyl-3-methyl-6-methoxy-1,4-benzoquinone + S-Adenosyl-L-homocysteine (R04990). Catalysed by demethylmenaquinone methyltransferase / 2-methoxy-6-polyprenyl-1,4-benzoquinol methylase: Vdis_2193.
* Links UDP-glucose and UDP-6-sulfoquinovose. UDP-glucose + Sulfite <=> UDP-6-sulfoquinovose + H2O (R05775, EC 3.13.1.1). Catalysed by UDP-sulfoquinovose synthase: Vdis_0939.
* Enzyme N6-(dihydrolipoyl)lysine + NAD+ <=> Enzyme N6-(lipoyl)lysine + NADH + H+ (R07618, EC 1.8.1.4). Catalysed by dihydrolipoyl dehydrogenase: Vdis_0063.

## Other genes on the map
* Vdis_0202: acetylglutamate kinase [K05828; EC 2.7.2.17, 2.7.2.19]
* Vdis_0193: N-acetyl-gamma-glutamyl-phosphate reductase [K05829; EC 1.2.1.103, 1.2.1.106]
* Vdis_0197: Acetylornithine transaminase [K05830; EC 2.6.1.118, 2.6.1.124]

## Modules complete in this genome
* Valine/isoleucine biosynthesis, pyruvate => valine / 2-oxobutanoate => isoleucine (M00019)
* Tryptophan biosynthesis, chorismate => tryptophan (M00023)
* C10-C20 isoprenoid biosynthesis, bacteria (M00364)
* C10-C20 isoprenoid biosynthesis, archaea (M00365)
* Threonine biosynthesis, aspartate => homoserine => threonine (M00018)
* Leucine biosynthesis, 2-oxoisovalerate => 2-oxoisocaproate (M00432)
* C5 isoprenoid biosynthesis, mevalonate pathway, archaea (M00849)
